Phenylobacterium-zucineum (paromita98/RECONSTRUCTION-OF-GENOME-SCALE-METABOLIC-MODEL): phaselate biosynthesis
Organism: Phenylobacterium zucineum
6 reactions and 9 genes.

1. 4-Coumarate:CoA ligase (AMP-forming), EC 6.2.1.12
   ATP + CoA + 4-Coumarate -> H+ + AMP + PPi + 4-Coumaroyl-CoA  (cytosol)
   Genes: NC_011144_1_1290457_1292223 or NC_011144_1_2892896_2891127 or NC_011144_1_2937175_2938998 or NC_011144_1_604156_602423
   KEGG R01616; MetaNetX MNXR94998

2. Caffeate:CoA ligase (AMP-forming), EC 6.2.1.12
   ATP + CoA + Caffeate -> H+ + AMP + PPi + Caffeoyl-CoA  (cytosol)
   Genes: NC_011144_1_1290457_1292223 or NC_011144_1_2892896_2891127 or NC_011144_1_2937175_2938998 or NC_011144_1_604156_602423
   KEGG R01943; MetaNetX MNXR96446

3. Ferulate:CoA ligase (AMP-forming), EC 6.2.1.12
   ATP + CoA + Ferulate -> H+ + AMP + PPi + Feruloyl-CoA  (cytosol)
   Genes: NC_011144_1_1290457_1292223 or NC_011144_1_1326487_1327887 or NC_011144_1_1526219_1527736 or NC_011144_1_2136872_2138410 or NC_011144_1_2881995_2880433 or NC_011144_1_2892896_2891127 or NC_011144_1_2937175_2938998 or NC_011144_1_3738622_3737087 or NC_011144_1_604156_602423
   KEGG R02194; MetaNetX MNXR99582

4. Sinapate:CoA ligase (AMP-forming), EC 6.2.1.12
   ATP + CoA + Sinapate -> H+ + AMP + PPi + Sinapoyl-CoA  (cytosol)
   Genes: NC_011144_1_1290457_1292223 or NC_011144_1_2892896_2891127 or NC_011144_1_2937175_2938998 or NC_011144_1_604156_602423
   KEGG R02221; MetaNetX MNXR107386

5. trans-Cinnamate:CoA ligase (AMP-forming), EC 6.2.1.12
   ATP + CoA + (E)-Cinnamate -> H+ + AMP + PPi + Cinnamoyl-CoA  (cytosol)
   Genes: NC_011144_1_1290457_1292223 or NC_011144_1_2892896_2891127 or NC_011144_1_2937175_2938998 or NC_011144_1_604156_602423
   KEGG R02255; MetaNetX MNXR107411

6. 4-coumarate:CoA ligase (AMP-forming), EC 6.2.1.12
   ATP + CoA + 5-Hydroxyferulate -> AMP + PPi + 5-Hydroxyferuloyl-CoA  (cytosol)
   Genes: NC_011144_1_1290457_1292223 or NC_011144_1_2892896_2891127 or NC_011144_1_2937175_2938998 or NC_011144_1_604156_602423
   KEGG R06583; MetaNetX MNXR110369